iCHO1766 (KontoravdiLab/Bilevel-strain-design): SQUALENE AND CHOLESTEROL SYNTHESIS
Organism: an organism or community that the file does not name
5 reactions and 4 genes.

- 2 proton + 2 NADPH(-4) + (3S)-3-hydroxy-3-methylglutaryl-CoA(5-) ⇌ 2 NADP(-3) + Coenzyme A + (R)-mevalonate; 3,5-Dihydroxy-3-methylvaleric acid in the cytosol. Hydroxymethylglutaryl CoA reductase (ir) in cytosol, encoded by 100756363.
- ATP(4-) + (R)-mevalonate; 3,5-Dihydroxy-3-methylvaleric acid → proton + ADP(3-) + (R)-5-phosphonatomevalonate(3-) in the cytosol. mevalonate kinase (atp) cytosol, encoded by 100751653.
- ATP(4-) + (R)-5-phosphonatomevalonate(3-) → ADP(3-) + (R)-5-diphosphonatomevalonate(4-) in the cytosol. phosphomevalonate kinase, cytosol, encoded by 100759992.
- ATP(4-) + (R)-5-diphosphonatomevalonate(4-) → CO2 + ADP(3-) + hydrogenphosphate + Isopentenyl diphosphate in the cytosol. diphosphomevalonate decarboxylase, cytosol, encoded by 100766541.
- Isopentenyl diphosphate ⇌ Dimethylallyl diphosphate in the cytosol. isopentenyl-diphosphate D-isomerase (EC 5.3.3.2), no gene assigned.

Genes: 100766541, 100756363, 100751653, 100759992